Pathway: Glyoxylate and dicarboxylate metabolism - Bacillus thuringiensis HD-789
KEGG pathway btn00630
Organism: Bacillus thuringiensis HD-789 (Prokaryotes > Bacteria > Bacilli > Bacillus)
The steps and any description are KEGG's general ones. This genome's genes are matched to them by orthology.
Class: Metabolism > Carbohydrate metabolism

Glyoxylate cycle (module M00012, complete in this genome)
1) Acetyl-CoA + Oxaloacetate <=> Citrate. Citrate + CoA <=> Acetyl-CoA + H2O + Oxaloacetate (R00351, EC 2.3.3.1). Catalysed by citrate synthase: BTF1_21515, BTF1_08940.
2) Citrate <=> cis-Aconitate. Citrate <=> cis-Aconitate + H2O (R01325, EC 4.2.1.3). Catalysed by aconitate hydratase: BTF1_16120.
3) cis-Aconitate <=> Isocitrate. Isocitrate <=> cis-Aconitate + H2O (R01900, EC 4.2.1.3). Catalysed by aconitate hydratase: BTF1_16120.
4) Isocitrate => Glyoxylate. Isocitrate <=> Succinate + Glyoxylate (R00479, EC 4.1.3.1). Catalysed by isocitrate/methylisocitrate lyase: BTF1_03345.
5) Acetyl-CoA + Glyoxylate <=> (S)-Malate. (S)-Malate + CoA <=> Acetyl-CoA + H2O + Glyoxylate (R00472, EC 2.3.3.9). Catalysed by malate synthase: BTF1_03340.
6) (S)-Malate <=> Oxaloacetate. (S)-Malate + NAD+ <=> Oxaloacetate + NADH + H+ (R00342, EC 1.1.1.37). Catalysed by malate dehydrogenase: BTF1_21505.

Further reactions
  Acetyl-CoA => Acetoacetyl-CoA. 2 Acetyl-CoA <=> CoA + Acetoacetyl-CoA (R00238, EC 2.3.1.9). Catalysed by acetyl-CoA C-acetyltransferase: BTF1_18425, BTF1_25125, BTF1_16175.
  Acetoacetyl-CoA => (R)-3-Hydroxybutanoyl-CoA. (R)-3-Hydroxybutanoyl-CoA + NADP+ <=> Acetoacetyl-CoA + NADPH + H+ (R01977, EC 1.1.1.36). Catalysed by acetoacetyl-CoA reductase: BTF1_04285.
  (R)-3-Hydroxybutanoyl-CoA => Crotonoyl-CoA. (R)-3-Hydroxybutanoyl-CoA <=> Crotonoyl-CoA + H2O (R03027, EC 4.2.1.55). Catalysed by 3-hydroxybutyryl-CoA dehydratase: BTF1_04265.
  (2S)-Ethylmalonyl-CoA <=> (2R)-Ethylmalonyl-CoA (R09979, EC 5.1.99.1). Catalysed by methylmalonyl-CoA/ethylmalonyl-CoA epimerase: BTF1_06945.
  (S)-Methylmalonyl-CoA => (R)-Methylmalonyl-CoA. (R)-Methylmalonyl-CoA <=> (S)-Methylmalonyl-CoA (R02765, EC 5.1.99.1). Catalysed by methylmalonyl-CoA/ethylmalonyl-CoA epimerase: BTF1_06945.
  2-Phosphoglycolate => Glycolate. 2-Phosphoglycolate + H2O <=> Glycolate + Orthophosphate (R01334, EC 3.1.3.18). Catalysed by phosphoglycolate phosphatase: BTF1_27670, BTF1_08375, BTF1_08445.
  Glycolate + Oxygen <=> Glyoxylate + Hydrogen peroxide (R00475, EC 1.1.3.15). Catalysed by glycolate dehydrogenase FAD-linked subunit: BTF1_04190; glycolate dehydrogenase iron-sulfur subunit: BTF1_04185.
  Hydrogen peroxide => Oxygen. 2 Hydrogen peroxide <=> Oxygen + 2 H2O (R00009, EC 1.11.1.6). Catalysed by catalase: BTF1_03470, BTF1_12550, BTF1_22440, BTF1_01880.
  Glycine => L-Serine. 5,10-Methylenetetrahydrofolate + Glycine + H2O <=> Tetrahydrofolate + L-Serine (R00945, EC 2.1.2.1). Catalysed by glycine hydroxymethyltransferase: glyA (BTF1_24960).
  Hydroxypyruvate => D-Glycerate. D-Glycerate + NAD+ <=> Hydroxypyruvate + NADH + H+ (R01388, EC 1.1.1.81). Catalysed by glyoxylate/hydroxypyruvate/2-ketogluconate reductase: BTF1_23045.
  Hydroxypyruvate => D-Glycerate. D-Glycerate + NADP+ <=> Hydroxypyruvate + NADPH + H+ (R01392, EC 1.1.1.79, 1.1.1.81). Catalysed by glyoxylate/hydroxypyruvate/2-ketogluconate reductase: BTF1_23045.
  Glycine => Ammonia. Glycine + Tetrahydrofolate + NAD+ <=> 5,10-Methylenetetrahydrofolate + Ammonia + CO2 + NADH + H+ (R01221, EC 1.4.1.27). Catalysed by glycine cleavage system P protein (glycine dehydrogenase) subunit 1: BTF1_19505; glycine cleavage system P protein (glycine dehydrogenase) subunit 2: BTF1_19500; dihydrolipoyl dehydrogenase: BTF1_10495, BTF1_19140, acoL (BTF1_11380), BTF1_18150; glycine cleavage system T protein (aminomethyltransferase): gcvT (BTF1_19510); glycine cleavage system H protein: BTF1_23500.
  Oxalate => Formate. Oxalate <=> Formate + CO2 (R00522, EC 4.1.1.2). Catalysed by oxalate decarboxylase: BTF1_02900.
  Formate <=> CO2. Formate + NAD+ <=> H+ + CO2 + NADH (R00519, EC 1.17.1.9). Catalysed by formate dehydrogenase major subunit: BTF1_15620, BTF1_00670.
  Glycolate <=> Glyoxylate. Glycolate + NADP+ <=> Glyoxylate + NADPH + H+ (R00465, EC 1.1.1.79). Catalysed by glyoxylate/hydroxypyruvate/2-ketogluconate reductase: BTF1_23045.
  Glycolate => Glyoxylate. Glycolate + Acceptor <=> Glyoxylate + Reduced acceptor (R00476, EC 1.1.99.14). Catalysed by glycolate dehydrogenase FAD-linked subunit: BTF1_04190; glycolate dehydrogenase iron-sulfur subunit: BTF1_04185.
  L-Glutamate => L-Glutamine. ATP + L-Glutamate + Ammonia <=> ADP + Orthophosphate + L-Glutamine (R00253, EC 6.3.1.2). Catalysed by glutamine synthetase: BTF1_16555.
  D-Glycerate => 2-Phospho-D-glycerate. D-Glycerate + ATP <=> 2-Phospho-D-glycerate + ADP (R08572, EC 2.7.1.165). Catalysed by glycerate 2-kinase: BTF1_26795.
  Acetate => Acetyl-CoA. ATP + Acetate + CoA <=> AMP + Diphosphate + Acetyl-CoA (R00235, EC 6.2.1.1). Catalysed by acetyl-CoA synthetase: BTF1_21775, BTF1_21850, BTF1_09965.
  N-Formylderivatives => Formate. Formamide + H2O <=> Formate + Ammonia (R00524, EC 3.5.1.49). Catalysed by formamidase: amiF (BTF1_17995).
  N-Formylderivatives => Formate. L-Formylkynurenine + H2O <=> Formate + L-Kynurenine (R01959, EC 3.5.1.9). Catalysed by arylformamidase: BTF1_11300.

Modules complete in this genome
  Glyoxylate cycle (M00012)
  Glycine cleavage system (M00621)
